Inositol phosphate metabolism in an organism or community that the file does not name
Subsystem of MEint4252 (celawson87/reverseEcology), a genome-scale metabolic model of an organism or community that the file does not name. It holds 3 reactions and 3 genes.
The model file names no subsystems; reactions are grouped by the subsystem or pathway that their identifiers have in BiGG, VMH, KEGG or MetaCyc, so a group may be only a fragment of its pathway.

1. 2,4,6/3,5-Pentahydroxycyclohexanone hydro-lyase (rxn02007_c), EC 4.2.1.44
   2-Inosose => DKDI + H2O  (cytosol)
   Genes: MEint4252_CDS_1273

2. rxn12147 (rxn12147_c), EC 3.7.1.-, 3.7.1.22
   H2O + DKDI => 5-Deoxy glucuronic acid + H+  (cytosol)
   Genes: MEint4252_CDS_1269

3. rxn12146 (rxn12146_c), EC 5.3.1.-
   5-Deoxy glucuronic acid <=> DKH  (cytosol)
   Genes: MEint4252_CDS_1265